# Cardiolipin Biosynthesis CL(16:1(9Z)/16:0/20:5(5Z,8Z,11Z,14Z,17Z)/22:5(4Z,7Z,10Z,13Z,16Z)) (SMP0209678)

Organism: Homo sapiens
Category: Metabolic

## Description
Cardiolipin (CL) is an important component of the inner mitochondrial membrane where it constitutes about 20% of the total lipid composition. It is essential for the optimal function of numerous enzymes that are involved in mitochondrial energy metabolism (Wikipedia). Cardiolipin biosynthesis occurs mainly in the mitochondria, but there also exists an alternative synthesis route for CDP-diacylglycerol that takes place in the endoplasmic reticulum. This second route may supplement this pathway. All membrane-localized enzymes are coloured dark green in the image. First, dihydroxyacetone phosphate (or glycerone phosphate) from glycolysis is used by the cytosolic enzyme glycerol-3-phosphate dehydrogenase [NAD(+)] to synthesize sn-glycerol 3-phosphate. Second, the mitochondrial outer membrane enzyme glycerol-3-phosphate acyltransferase esterifies an acyl-group to the sn-1 position of sn-glycerol 3-phosphate to form 1-acyl-sn-glycerol 3-phosphate (lysophosphatidic acid or LPA). Third, the enzyme 1-acyl-sn-glycerol-3-phosphate acyltransferase converts LPA into phosphatidic acid (PA or 1,2-diacyl-sn-glycerol 3-phosphate) by esterifying an acyl-group to the sn-2 position of the glycerol backbone. PA is then transferred to the inner mitochondrial membrane to continue cardiolipin synthesis. Fourth, magnesium-dependent phosphatidate cytidylyltransferase catalyzes the conversion of PA into CDP-diacylglycerol. Fifth, CDP-diacylglycerol--glycerol-3-phosphate 3-phosphatidyltransferase synthesizes phosphatidylglycerophosphate (PGP). Sixth, phosphatidylglycerophosphatase and protein-tyrosine phosphatase dephosphorylates PGP to form phosphatidylglycerol (PG). Last, cardiolipin synthase catalyzes the synthesis of cardiolipin by transferring a phosphatidyl group from a second CDP-diacylglycerol to PG. It requires a divalent metal cation cofactor.

## References
PMID 16678169, PMID 21173190, PMID 22409430, PMID 16460752, PMID 24549054, PMID 7772607, PMID 14702039, PMID 17974005